One subsystem of KBase model GCF_001262715.1, a genome-scale metabolic model of Spiroplasma turonicum: 10 reactions.
The model file names no subsystems; reactions are grouped by the subsystem or pathway that their identifiers have in BiGG, VMH, KEGG or MetaCyc, so a group may be only a fragment of its pathway.

- ATP + heptosyl-heptosyl-kdo2-lipidA → ADP + 4 H+ + phospho-heptosyl-heptosyl-kdo2-lipidA in the cytosol. LPS heptose kinase I (LPS core synthesis), no gene assigned.
- ADP-L-glycero-D-manno-heptose + phospho-heptosyl-heptosyl-kdo2-lipidA → ADP + heptosyl-phospho-heptosyl-heptosyl-kdo2-lipidA in the cytosol. heptosyltransferase III (LPS core synthesis), no gene assigned.
- ATP + heptosyl-phospho-heptosyl-heptosyl-kdo2-lipidA → ADP + H+ + phospho-heptosyl-phospho-heptosyl-heptosyl-kdo2-lipidA in the cytosol. LPS heptose kinase II (LPS core synthesis), no gene assigned.
- CMP-KDO + phospho-heptosyl-phospho-heptosyl-heptosyl-kdo2-lipidA → CMP + H+ + kdo-phospho-heptosyl-phospho-heptosyl-heptosyl-kdo2-lipidA in the cytosol. 3-deoxy-D-manno-octulosonic acid transferase III (LPS core biosynthesis), no gene assigned.
- 4 H+ + dTDP-rhamnose + kdo-phospho-heptosyl-phospho-heptosyl-heptosyl-kdo2-lipidA → dTDP + inner core oligosaccharide lipid A in the cytosol. rhamnosyltransferase I (LPS core biosynthesis), no gene assigned.
- UDP-glucose + inner core oligosaccharide lipid A → UDP + 4 H+ + glucosyl-inner core oligosaccharide lipid A in the cytosol. glucosyltransferase I (LPS core synthesis), no gene assigned.
- UDP-glucose + glucosyl-inner core oligosaccharide lipid A → UDP + galactosyl-glucosyl-inner core oligosaccharide lipid A in the cytosol. galactosyltransferase I (LPS core synthesis), no gene assigned.
- UDP-glucose + galactosyl-glucosyl-inner core oligosaccharide lipid A → UDP + glucosyl-galactosyl-glucosyl-inner core oligosaccharide lipid A in the cytosol. glucosyltransferase II (LPS core synthesis), no gene assigned.
- UDP-glucose + glucosyl-galactosyl-glucosyl-inner core oligosaccharide lipid A → UDP + glucosyl-glucosyl-galactosyl-glucosyl-inner core oligosaccharide lipid A in the cytosol. glucosyltransferase III (LPS core synthesis), no gene assigned.
- ADP-L-glycero-D-manno-heptose + glucosyl-glucosyl-galactosyl-glucosyl-inner core oligosaccharide lipid A → ADP + core oligosaccharide lipid A in the cytosol. heptosyltransferase IV (LPS core synthesis), no gene assigned.

Subsystem: Lipopolysaccharide Biosynthesis / Recycling